One subsystem of Bdivergens1802A (maureencarey/paradigm), a genome-scale metabolic model of an organism or community that the file does not name: 5 reactions and 6 genes.
The model file names no subsystems; reactions are grouped by the subsystem or pathway that their identifiers have in BiGG, VMH, KEGG or MetaCyc, so a group may be only a fragment of its pathway.

1. UDP N acetylglucosamine diphosphorylase, EC 2.7.7.23
   N-Acetyl-D-glucosamine 1-phosphate + H+ + UTP => Diphosphate + UDP-N-acetyl-D-galactosamine  (cytosol)
   Genes: Bdiv_001860c-t42_1-p1

2. Glutamyl-tRNA(Gln) amidotransferase, EC 6.3.5.7
   ATP + L-Glutamine + L-Glutamyl-tRNA(Gln) + H2O => ADP + L-Glutaminyl-tRNA(Gln) + L-Glutamate + H+ + Phosphate  (cytosol)
   Genes: (Bdiv_007470-t42_1-p1 and Bdiv_031670c-t42_1-p1) or Bdiv_031670c-t42_1-p1

3. Glutamate dehydrogenase  NAD, EC 1.4.1.4, 1.4.1.3, 1.4.1.2
   L-Glutamate + H2O + NAD+ => 2-Oxoglutarate + H+ + NADH + Ammonium  (cytosol)
   Genes: Bdiv_031750-t42_1-p1

4. Glutamate synthase (NADPH), EC 1.4.1.13
   2-Oxoglutarate + L-Glutamine + H+ + NADPH => 2 L-Glutamate + NADP+  (cytosol)
   Genes: Bdiv_008290c-t42_1-p1

5. Glutamate dehydrogenase (NADP), EC 1.4.1.4, 1.4.1.3, 1.4.1.13
   L-Glutamate + H2O + NADP+ => 2-Oxoglutarate + H+ + NADPH + Ammonium  (cytosol)
   Genes: Bdiv_023170-t42_1-p1

Genes: Bdiv_008290c-t42_1-p1, Bdiv_031750-t42_1-p1, Bdiv_023170-t42_1-p1, Bdiv_001860c-t42_1-p1, Bdiv_007470-t42_1-p1, Bdiv_031670c-t42_1-p1

Subsystem: Glutamate metabolism